# Cardiolipin Biosynthesis CL(i-12:0/a-13:0/i-21:0/a-17:0) (SMP0049717, PW050625)

Organism: Homo sapiens
Category: Disease

## Reactions
1. NADH + Dihydroxyacetone phosphate + Hydrogen Ion => NAD + Glycerol 3-phosphate; enzyme: Glycerol-3-phosphate dehydrogenase [NAD(+)], cytoplasmic (GPD1)
2. Isododecanoyl-CoA + Glycerol 3-phosphate => Coenzyme A + LPA(i-12:0/0:0); enzyme: Glycerol-3-phosphate acyltransferase 1, mitochondrial (GPAM)
3. LPA(i-12:0/0:0) + Anteisotridecanoyl-CoA => Coenzyme A + PA(i-12:0/a-13:0); enzyme: 1-acyl-sn-glycerol-3-phosphate acyltransferase epsilon (AGPAT5)
4. Cytidine triphosphate + PA(i-12:0/a-13:0) => CDP-DG(i-12:0/a-13:0) + Pyrophosphate; enzyme: Phosphatidate cytidylyltransferase 2 (CDS2); EC 2.7.7.41
5. CDP-DG(i-12:0/a-13:0) + Glycerol 3-phosphate => Cytidine monophosphate + PGP(i-12:0/a-13:0); enzyme: CDP-diacylglycerol--glycerol-3-phosphate 3-phosphatidyltransferase, mitochondrial (PGS1); EC 2.7.8.5
6. Water + PGP(i-12:0/a-13:0) => PG(i-12:0/a-13:0) + Phosphate; enzyme: Phosphatidylglycerophosphatase and protein-tyrosine phosphatase 1 (PTPMT1)
7. CDP-DG(i-21:0/a-17:0) + PG(i-12:0/a-13:0) => Cytidine monophosphate + CL(i-12:0/a-13:0/i-21:0/a-17:0); enzyme: Cardiolipin synthase (CRLS1)

## Linked pathways
Glycolysis via Dihydroxyacetone phosphate

## Proteins
Phosphatidate cytidylyltransferase 2 (CDS2, O95674); Cardiolipin synthase (CRLS1, Q9UJA2); CDP-diacylglycerol--glycerol-3-phosphate 3-phosphatidyltransferase, mitochondrial (PGS1, Q32NB8); Glycerol-3-phosphate acyltransferase 1, mitochondrial (GPAM, Q9HCL2); Glycerol-3-phosphate dehydrogenase [NAD(+)], cytoplasmic (GPD1, P21695); Phosphatidylglycerophosphatase and protein-tyrosine phosphatase 1 (PTPMT1, Q8WUK0); 1-acyl-sn-glycerol-3-phosphate acyltransferase epsilon (AGPAT5, Q9NUQ2)

## Metabolites
Anteisotridecanoyl-CoA; CDP-DG(i-12:0/a-13:0); CDP-DG(i-21:0/a-17:0); CL(i-12:0/a-13:0/i-21:0/a-17:0); Coenzyme A; Cytidine monophosphate; Cytidine triphosphate; Dihydroxyacetone phosphate; Glycerol 3-phosphate; Hydrogen Ion; Isododecanoyl-CoA; LPA(i-12:0/0:0); NAD; NADH; PA(i-12:0/a-13:0); PG(i-12:0/a-13:0); PGP(i-12:0/a-13:0); Phosphate; Pyrophosphate; Water

## Summary
Cardiolipin (CL) is an important component of the inner mitochondrial membrane where it constitutes about 20% of the total lipid composition. It is essential for the optimal function of numerous enzymes that are involved in mitochondrial energy metabolism. (Wikipedia) Cardiolipin biosynthesis occurs mainly in the mitochondria, but there also exists an alternative synthesis route for CDP-diacylglycerol that takes place in the endoplasmic reticulum. This second route may supplement this pathway. All membrane-localized enzymes are coloured dark green in the image. First, dihydroxyacetone phosphate (or glycerone phosphate) from glycolysis is used by the cytosolic enzyme glycerol-3-phosphate dehydrogenase [NAD(+)] to synthesize sn-glycerol 3-phosphate. Second, the mitochondrial outer membrane enzyme glycerol-3-phosphate acyltransferase esterifies an acyl-group to the sn-1 position of sn-glycerol 3-phosphate to form 1-acyl-sn-glycerol 3-phosphate (lysophosphatidic acid or LPA). Third, the enzyme 1-acyl-sn-glycerol-3-phosphate acyltransferase converts LPA into phosphatidic acid (PA or 1,2-diacyl-sn-glycerol 3-phosphate) by esterifying an acyl-group to the sn-2 position of the glycerol backbone. PA is then transferred to the inner mitochondrial membrane to continue cardiolipin synthesis. Fourth, magnesium-dependent phosphatidate cytidylyltransferase catalyzes the conversion of PA into CDP-diacylglycerol. Fifth, CDP-diacylglycerol--glycerol-3-phosphate 3-phosphatidyltransferase synthesizes phosphatidylglycerophosphate (PGP). Sixth, phosphatidylglycerophosphatase and protein-tyrosine phosphatase dephosphorylates PGP to form phosphatidylglycerol (PG). Last, cardiolipin synthase catalyzes the synthesis of cardiolipin by transferring a phosphatidyl group from a second CDP-diacylglycerol to PG. It requires a divalent metal cation cofactor. Newly synthesized cardiolipins undergo remodeling, a process carried out by the enzyme tafazzin. A mutated tafazzin gene disrupts this post-synthetic remodeling and causes Barth syndrome (BTHS), an X-linked human disease (PMID: 16973164). BTHS patients seem to lack acyl specificity and consequently, many potential cardiolipin species can exist (PMID: 16226238).

## References
PMID 16678169, PMID 21173190, PMID 22409430, PMID 18238778, PMID 16460752, PMID 24549054, PMID 7772607, PMID 14702039, PMID 17974005